A KEGG organism pathway
Organism: Brachyspira hyodysenteriae B204 (Prokaryotes > Bacteria > Spirochaetota > Brachyspira)
Derived from the reference map by orthology, which does not show that the pathway is active here.
Only part of this genome's gene assignments is listed here.

## Interactions and regulation (reference wiring, genes placed by orthology)
  Key: -> activation, -| inhibition, => induced expression, =| repressed expression, --- binding, -+- dissociation, ..> indirect effect, -/- lost interaction, ... state change.
  Orthophosphate is linked to B204_000753 [phoR] (relation type not given)

## Genes
  citF (B204_001868): citrate lyase subunit alpha / citrate CoA-transferase [K01643; EC 2.8.3.10]
  citD (B204_001866): citrate lyase subunit gamma (acyl carrier protein) [K01646]
  B204_000273: glutamine synthetase III [K01915; EC 6.3.1.2]
  dnaA (B204_000001): chromosomal replication initiator protein [K02313]
  B204_000803: flagellin [K02406]
  B204_001301: flagellin [K02406]
  rpoN (B204_002514): RNA polymerase sigma-54 factor [K03092]
  B204_000835: methyl-accepting chemotaxis protein [K03406]
  B204_001372: methyl-accepting chemotaxis protein [K03406]
  B204_001509: methyl-accepting chemotaxis protein [K03406]
  csrA (B204_002434): carbon storage regulator [K03563]
  B204_001096: methyl-accepting chemotaxis protein [K05875]
  B204_001606: methyl-accepting chemotaxis protein [K05875]
  B204_000753: HAMP domain-containing sensor histidine kinase [K07636; EC 2.7.13.3]

Name of this pathway: Two-component system - Brachyspira hyodysenteriae B204
KEGG pathway bhyb02020
Class: Environmental Information Processing > Signal transduction
